A KEGG organism pathway
Organism: Natronococcus occultus (Prokaryotes > Archaea > Methanobacteriota > Natronococcus)
Genes are placed on KEGG's reference pathway by orthology. The organism may not use every step.

[Reaction sequence 1]
(1) UMP <=> UDP. ATP + UMP <=> ADP + UDP (R00158, EC 2.7.4.22). Catalysed by uridylate kinase: Natoc_2375.
(2) UDP <=> UTP. ATP + UDP <=> ADP + UTP (R00156, EC 2.7.4.6). Catalysed by nucleoside-diphosphate kinase: Natoc_1781.
(3) UTP => CTP. ATP + UTP + Ammonia <=> ADP + Orthophosphate + CTP (R00571, EC 6.3.4.2). Catalysed by CTP synthase: Natoc_0786. Alternatively: ATP + UTP + L-Glutamine + H2O <=> ADP + Orthophosphate + CTP + L-Glutamate (R00573, EC 6.3.4.2). Catalysed by CTP synthase: Natoc_0786.
(4) CTP <=> CDP. ATP + CDP <=> ADP + CTP (R00570, EC 2.7.4.6). Catalysed by nucleoside-diphosphate kinase: Natoc_1781.

[Reaction sequence 2]
(1) IMP => N6-(1,2-Dicarboxyethyl)-AMP. GTP + IMP + L-Aspartate <=> GDP + Orthophosphate + N6-(1,2-Dicarboxyethyl)-AMP (R01135, EC 6.3.4.4). Catalysed by adenylosuccinate synthase: Natoc_1036.
(2) N6-(1,2-Dicarboxyethyl)-AMP => AMP. N6-(1,2-Dicarboxyethyl)-AMP <=> Fumarate + AMP (R01083, EC 4.3.2.2). Catalysed by adenylosuccinate lyase: Natoc_0768.
(3) AMP <=> ADP. ATP + AMP <=> 2 ADP (R00127, EC 2.7.4.3). Catalysed by adenylate kinase: Natoc_3448; adenylate kinase: Natoc_3604.
(4) ADP <=> ATP. ATP + NDP <=> ADP + Nucleoside triphosphate (R00331, EC 2.7.4.6). Catalysed by nucleoside-diphosphate kinase: Natoc_1781.

[Reaction sequence 3]
(1) ADP => dADP. dADP + Thioredoxin disulfide + H2O <=> Thioredoxin + ADP (R02017, EC 1.17.4.1). Catalysed by ribonucleoside-diphosphate reductase alpha chain: Natoc_3799.
(2) dADP <=> dATP. ATP + dADP <=> ADP + dATP (R01137, EC 2.7.4.6). Catalysed by nucleoside-diphosphate kinase: Natoc_1781.
(3) New starting compound: GDP => dGDP. dGDP + Thioredoxin disulfide + H2O <=> GDP + Thioredoxin (R02019, EC 1.17.4.1). Catalysed by ribonucleoside-diphosphate reductase alpha chain: Natoc_3799.
(4) dGDP <=> dGTP. ATP + dGDP <=> ADP + dGTP (R01857, EC 2.7.4.6). Catalysed by nucleoside-diphosphate kinase: Natoc_1781.
(5) New starting compound: CDP => dCDP. dCDP + Thioredoxin disulfide + H2O <=> Thioredoxin + CDP (R02024, EC 1.17.4.1). Catalysed by ribonucleoside-diphosphate reductase alpha chain: Natoc_3799.
(6) dCDP <=> dCTP. ATP + dCDP <=> ADP + dCTP (R02326, EC 2.7.4.6). Catalysed by nucleoside-diphosphate kinase: Natoc_1781.
(7) New starting compound: UDP <=> dUDP. dUDP + Thioredoxin disulfide + H2O <=> Thioredoxin + UDP (R02018, EC 1.17.4.1). Catalysed by ribonucleoside-diphosphate reductase alpha chain: Natoc_3799.
(8) dUDP <=> dUTP. ATP + dUDP <=> ADP + dUTP (R02331, EC 2.7.4.6). Catalysed by nucleoside-diphosphate kinase: Natoc_1781.

[Reaction sequence 4]
(1) UDP <=> dUDP. Reaction R02018 (Natoc_3799), as in step 7 of reaction sequence 3.
(2) dUDP <=> dUTP. Reaction R02331 (Natoc_1781), as in step 8 of reaction sequence 3.
(3) dUTP => dUMP. dUTP + H2O <=> dUMP + Diphosphate (R02100, EC 3.6.1.23). Catalysed by dUTP diphosphatase: Natoc_2307.
(4) dUMP => dTMP. dUMP + 5,10-Methylenetetrahydrofolate <=> Dihydrofolate + dTMP (R02101, EC 2.1.1.45). Catalysed by thymidylate synthase: Natoc_1550.
(5) dTMP => dTDP. ATP + dTMP <=> ADP + dTDP (R02094, EC 2.7.4.9). Catalysed by dTMP kinase: Natoc_0459.
(6) dTDP <=> dTTP. ATP + dTDP <=> ADP + dTTP (R02093, EC 2.7.4.6). Catalysed by nucleoside-diphosphate kinase: Natoc_1781.

[Reaction sequence 5 (genes listed for only part of it)]
(1) IMP => Xanthosine 5'-phosphate. IMP + NAD+ + H2O <=> Xanthosine 5'-phosphate + NADH + H+ (R01130, EC 1.1.1.205). Catalysed by IMP dehydrogenase: Natoc_3630.
(2) Xanthosine 5'-phosphate => GMP. ATP + Xanthosine 5'-phosphate + Ammonia <=> AMP + Diphosphate + GMP (R01230, EC 6.3.5.2). Catalysed by GMP synthase (glutamine-hydrolysing): Natoc_0024, Natoc_1447, Natoc_3958. Alternatively: ATP + Xanthosine 5'-phosphate + L-Glutamine + H2O <=> AMP + Diphosphate + GMP + L-Glutamate (R01231, EC 6.3.5.2). Catalysed by GMP synthase (glutamine-hydrolysing): Natoc_0024, Natoc_1447, Natoc_3958.
(3) GMP <=> GDP. Reaction R00332. No gene is listed for this step.
(4) GDP <=> GTP. ATP + GDP <=> ADP + GTP (R00330, EC 2.7.4.6). Catalysed by nucleoside-diphosphate kinase: Natoc_1781.

[Further reactions]
- IMP => Inosine. IMP + H2O <=> Inosine + Orthophosphate (R01126, EC 3.1.3.5). Catalysed by 5'/3'-nucleotidase: Natoc_0898.
- AMP => Adenosine. AMP + H2O <=> Adenosine + Orthophosphate (R00183, EC 3.1.3.5). Catalysed by 5'/3'-nucleotidase: Natoc_0898.
- GMP => Guanosine. GMP + H2O <=> Guanosine + Orthophosphate (R01227, EC 3.1.3.5). Catalysed by 5'/3'-nucleotidase: Natoc_0898.
- Guanosine <=> Guanine. Guanosine + Orthophosphate <=> Guanine + alpha-D-Ribose 1-phosphate (R02147, EC 2.4.2.15). Catalysed by guanosine phosphorylase: Natoc_0398.
- Adenine <=> AMP. AMP + Diphosphate <=> Adenine + 5-Phospho-alpha-D-ribose 1-diphosphate (R00190, EC 2.4.2.7). Catalysed by adenine phosphoribosyltransferase: Natoc_0554, Natoc_1410, Natoc_1968.
- dGMP => Deoxyguanosine. dGMP + H2O <=> Deoxyguanosine + Orthophosphate (R01968, EC 3.1.3.5). Catalysed by 5'/3'-nucleotidase: Natoc_0898.
- Uracil => UMP. UMP + Diphosphate <=> Uracil + 5-Phospho-alpha-D-ribose 1-diphosphate (R00966, EC 2.4.2.9). Catalysed by uracil phosphoribosyltransferase: Natoc_0041.
- UMP => Uridine. UMP + H2O <=> Uridine + Orthophosphate (R00963, EC 3.1.3.5). Catalysed by 5'/3'-nucleotidase: Natoc_0898.
- Uridine => UMP. ATP + Uridine <=> ADP + UMP (R00964, EC 2.7.1.48). Catalysed by uridine kinase: Natoc_0419.
- Uridine => UMP. GTP + Uridine <=> GDP + UMP (R00968, EC 2.7.1.48). Catalysed by uridine kinase: Natoc_0419.
- Uridine <=> Uracil. Uridine + Orthophosphate <=> Uracil + alpha-D-Ribose 1-phosphate (R01876, EC 2.4.2.3). Catalysed by uridine phosphorylase: Natoc_1384.
- CMP => Cytidine. CMP + H2O <=> Cytidine + Orthophosphate (R00511, EC 3.1.3.5). Catalysed by 5'/3'-nucleotidase: Natoc_0898.
- Cytidine => CMP. ATP + Cytidine <=> ADP + CMP (R00513, EC 2.7.1.48). Catalysed by uridine kinase: Natoc_0419.
- CMP <=> CDP. ATP + CMP <=> ADP + CDP (R00512, EC 2.7.4.25). Catalysed by CMP/dCMP kinase: Natoc_3446, Natoc_3628.
- Cytidine => CMP. GTP + Cytidine <=> GDP + CMP (R00517, EC 2.7.1.48). Catalysed by uridine kinase: Natoc_0419.
- Cytidine => Uridine. Cytidine + H2O <=> Uridine + Ammonia (R01878, EC 3.5.4.5). Catalysed by cytidine deaminase: Natoc_1381.
- dUMP => dUDP. ATP + dUMP <=> ADP + dUDP (R02098, EC 2.7.4.9). Catalysed by dTMP kinase: Natoc_0459.
- dUMP => Deoxyuridine. dUMP + H2O <=> Deoxyuridine + Orthophosphate (R02102, EC 3.1.3.5). Catalysed by 5'/3'-nucleotidase: Natoc_0898.
- dCMP => Deoxycytidine. dCMP + H2O <=> Deoxycytidine + Orthophosphate (R01664, EC 3.1.3.5). Catalysed by 5'/3'-nucleotidase: Natoc_0898.
- dCMP <=> dCDP. ATP + dCMP <=> ADP + dCDP (R01665, EC 2.7.4.25). Catalysed by CMP/dCMP kinase: Natoc_3446, Natoc_3628.
- Deoxycytidine => Deoxyuridine. Deoxycytidine + H2O <=> Deoxyuridine + Ammonia (R02485, EC 3.5.4.5). Catalysed by cytidine deaminase: Natoc_1381.
- dTMP => Thymidine. dTMP + H2O <=> Thymidine + Orthophosphate (R01569, EC 3.1.3.5). Catalysed by 5'/3'-nucleotidase: Natoc_0898.
- Xanthosine 5'-phosphate => Xanthosine. Xanthosine 5'-phosphate + H2O <=> Xanthosine + Orthophosphate (R02719, EC 3.1.3.5). Catalysed by 5'/3'-nucleotidase: Natoc_0898.
- ATP => ADP. ATP + H2O <=> ADP + Orthophosphate (R00086, EC 3.6.1.15). Catalysed by nucleoside-triphosphatase: Natoc_1897.
- XTP => Xanthosine 5'-phosphate. XTP + H2O <=> Xanthosine 5'-phosphate + Diphosphate (R02720, EC 3.6.1.66). Catalysed by XTP/dITP diphosphohydrolase: Natoc_2159.
- dIDP <=> dITP. ATP + dIDP <=> ADP + dITP (R03530, EC 2.7.4.6). Catalysed by nucleoside-diphosphate kinase: Natoc_1781.
- dITP => 2'-Deoxyinosine 5'-phosphate. dITP + H2O <=> 2'-Deoxyinosine 5'-phosphate + Diphosphate (R03531, EC 3.6.1.66). Catalysed by XTP/dITP diphosphohydrolase: Natoc_2159.
- 2'-Deoxyinosine 5'-phosphate => Deoxyinosine. 2'-Deoxyinosine 5'-phosphate + H2O <=> Deoxyinosine + Orthophosphate (R12958, EC 3.1.3.5). Catalysed by 5'/3'-nucleotidase: Natoc_0898.
- XTP => XDP. XTP + H2O <=> XDP + Orthophosphate (R12589, EC 3.6.1.73). Catalysed by inosine/xanthosine triphosphatase: Natoc_0621.
- ITP => IDP. ITP + H2O <=> IDP + Orthophosphate (R00719, EC 3.6.1.73). Catalysed by inosine/xanthosine triphosphatase: Natoc_0621.
- IDP <=> ITP. ATP + IDP <=> ADP + ITP (R00722, EC 2.7.4.6). Catalysed by nucleoside-diphosphate kinase: Natoc_1781.
- dAMP <=> dADP. ATP + dAMP <=> ADP + dADP (R01547, EC 2.7.4.3). Catalysed by adenylate kinase: Natoc_3448; adenylate kinase: Natoc_3604.
- dAMP => Deoxyadenosine. dAMP + H2O <=> Deoxyadenosine + Orthophosphate (R02088, EC 3.1.3.5). Catalysed by 5'/3'-nucleotidase: Natoc_0898.

Name of this pathway: Nucleotide metabolism - Natronococcus occultus
KEGG pathway nou01232
Class: Pathway map

[Modules complete in this genome]
- Adenine ribonucleotide biosynthesis, IMP => ADP,ATP (M00049)
- Pyrimidine ribonucleotide biosynthesis, UMP => UDP/UTP,CDP/CTP (M00052)
